De Novo Triacylglycerol Biosynthesis TG(18:0/20:5(5Z,8Z,11Z,14Z,17Z)/22:2(13Z,16Z)) (SMP0090066, PW091086)

Organism: Rattus norvegicus
Category: Metabolic

Steps
1. NADH + Dihydroxyacetone phosphate + Hydrogen Ion => NAD + Glycerol 3-phosphate; catalysed by Glycerol-3-phosphate dehydrogenase [NAD(+)], cytoplasmic (Gpd1l)
2. Stearoyl-CoA + Glycerol 3-phosphate => Coenzyme A + LPA(18:0/0:0); catalysed by Glycerol-3-phosphate acyltransferase 2, mitochondrial (Gpat2)
3. Transport: LPA(18:0/0:0) [Mitochondrial Outer Membrane] => LPA(18:0/0:0) [Endoplasmic Reticulum Membrane]
4. Eicosapentaenoyl-CoA + LPA(18:0/0:0) => Coenzyme A + PA(18:0/20:5(5Z,8Z,11Z,14Z,17Z)); catalysed by 1-acylglycerol-3-phosphate O-acyltransferase 1
5. Water + PA(18:0/20:5(5Z,8Z,11Z,14Z,17Z)) => DG(18:0/20:5(5Z,8Z,11Z,14Z,17Z)/0:0) + Phosphate; catalysed by Lipin 2
6. DG(18:0/20:5(5Z,8Z,11Z,14Z,17Z)/0:0) + Docosadienoyl-CoA => Coenzyme A + TG(18:0/20:5(5Z,8Z,11Z,14Z,17Z)/22:2(13Z,16Z)); catalysed by Diacylglycerol O-acyltransferase (Dgat1)

Linked pathways
Glycolysis via Dihydroxyacetone phosphate

Proteins
Glycerol-3-phosphate dehydrogenase [NAD(+)] (Gpd1l, D3ZAP9); Glycerol-3-phosphate acyltransferase 2, mitochondrial (Gpat2, D3ZI76); 1-acylglycerol-3-phosphate O-acyltransferase 1; Lipin 2; Diacylglycerol O-acyltransferase 1 (Dgat1, Q9ERM3)

Metabolites
Coenzyme A; DG(18:0/20:5(5Z,8Z,11Z,14Z,17Z)/0:0); Dihydroxyacetone phosphate; Docosadienoyl-CoA; Eicosapentaenoyl-CoA; Glycerol 3-phosphate; Hydrogen Ion; LPA(18:0/0:0); NAD; NADH; PA(18:0/20:5(5Z,8Z,11Z,14Z,17Z)); Phosphate; Stearoyl-CoA; TG(18:0/20:5(5Z,8Z,11Z,14Z,17Z)/22:2(13Z,16Z)); Water

Summary
A triglyceride (TG, triacylglycerol, TAG, or triacylglyceride) is an ester derived from glycerol and three fatty acids. Triglycerides are the main constituents of body fat in humans and other animals, as well as vegetable fat. They are also present in the blood to enable the bidirectional transference of adipose fat and blood glucose from the liver, and are a major component of human skin oils (Wikipedia). De novo biosynthesis of triglycerides is also known as the phosphatidic acid pathway, and it is mainly associated with the liver and adipose tissue. All membrane-localized enzymes are coloured dark green in the image. First, dihydroxyacetone phosphate (or glycerone phosphate) from glycolysis is used by the cytosolic enzyme glycerol-3-phosphate dehydrogenase [NAD(+)] to synthesize sn-glycerol 3-phosphate. Second, the mitochondrial outer membrane enzyme glycerol-3-phosphate acyltransferase esterifies an acyl-group to the sn-1 position of sn-glycerol 3-phosphate to form 1-acyl-sn-glycerol 3-phosphate (lysophosphatidic acid or LPA). The next three steps are localized to the endoplasmic reticulum membrane. The enzyme 1-acyl-sn-glycerol-3-phosphate acyltransferase converts LPA into phosphatidic acid (1,2-diacyl-sn-glycerol 3-phosphate) by esterifying an acyl-group to the sn-2 position of the glycerol backbone. Next, magnesium-dependent phosphatidate phosphatase catalyzes the conversion of phosphatidic acid into diacylglycerol. Last, the enzyme diacylglycerol O-acyltransferase synthesizes triacylglycerol from diacylglycerol and a fatty acyl-CoA.